A KEGG organism pathway
Organism: Listeria monocytogenes ATCC 19117 (serotype 4d) (Prokaryotes > Bacteria > Bacilli > Listeria)
The steps and any description are KEGG's general ones. This genome's genes are matched to them by orthology.

## Genes
  rpoB (LMOATCC19117_0268): DNA-directed RNA polymerase, beta subunit [K03043; EC 2.7.7.6]
  rpoC (LMOATCC19117_0269): DNA-directed RNA polymerase, beta' subunit [K03046; EC 2.7.7.6]
  rpoA (LMOATCC19117_2616): DNA-directed RNA polymerase, alpha subunit [K03040; EC 2.7.7.6]
  rpoZ (LMOATCC19117_1843): DNA-directed RNA polymerase, omega subunit [K03060; EC 2.7.7.6]
  rpoE (LMOATCC19117_2569): DNA-directed RNA polymerase, delta subunit [K03048]

Name of this pathway: RNA polymerase - Listeria monocytogenes ATCC 19117 (serotype 4d)
KEGG pathway lmoa03020
Class: Genetic Information Processing > Transcription
